One subsystem of Soybean_GSMM (LucianaMartins26/DielModels), a genome-scale metabolic model of an organism or community that the file does not name: 3 reactions and 13 genes.
The model file names no subsystems; reactions are grouped by the subsystem or pathway that their identifiers have in BiGG, VMH, KEGG or MetaCyc, so a group may be only a fragment of its pathway.

- coproporphyrinogen III + 2 S-adenosyl-L-methionine -> 2 CO2 + 2 5'-deoxyadenosine + 2 L-Methionine + ProtoporphyrinogenIX in the cytosol. coproporphyrinogen-III:S-adenosyl-L-methionine, encoded by GN7V-49045 or GN7V-63021.
- IRON(II) + protoporphyrin IX -> Heme + 2 H+ in the cytosol. Protoporphyrin ferro-lyase, encoded by GN7V-43622 or GN7V-44259 or GN7V-45257 or GN7V-50199 or GN7V-50835 or GN7V-57510 or GN7V-62066.
- 4 H+ + uroporphyrinogen-III -> 4 CO2 + CoproporphyrinogenIII in the compartment p. Uroporphyrinogen-III carboxy-lyase, encoded by GN7V-57544 or GN7V-43289 or GN7V-54253 or GN7V-54443.

Genes: GN7V-49045, GN7V-63021, GN7V-43622, GN7V-44259, GN7V-45257, GN7V-50199, GN7V-50835, GN7V-57510, GN7V-62066, GN7V-57544, GN7V-43289, GN7V-54253, GN7V-54443

Subsystem: heme b biosynthesis II (anaerobic)